One subsystem of 382_genome (pavan-kumar-s/community_modelling), a genome-scale metabolic model of an organism or community that the file does not name: 3 reactions and 23 genes.

1. NADH:ubiquinone oxidoreductase, EC 1.6.5.9
   H+ + NADH + Q -> NAD + QH2  (cytosol)
   Genes: (NODE_1_938512_936710 or NODE_1_939916_939377 or NODE_1_936507_934981 or NODE_1_939362_938811 or NODE_1_948538_947420) and NODE_1_934971_933517 and (NODE_1_945021_943687 or NODE_1_1333870_1332242) and NODE_1_947311_945524 and NODE_1_1331184_1329481 and NODE_1_945518_945021 and (NODE_1_943631_940908 or NODE_1_943637_943164) and NODE_1_940908_939934 and (NODE_1_1660105_1661016 or NODE_1_151279_153675 or NODE_1_153739_156111 or NODE_2_37061_39502 or NODE_2_274229_275530)

2. cytochrome oxidase bd (ubiquinol-8: 2 protons) (periplasm), EC 7.1.1.7, 1.10.3.14
   2 H+ [cytosol] + 0.5 O2 [cytosol] + Ubiquinol-8 [cytosol] -> H2O [cytosol] + 2 H+ [extracellular space] + Ubiquinone-8 [cytosol]
   Genes: (NODE_1_4010249_4011757 or NODE_2_123420_124919) and (NODE_1_4011836_4012972 or NODE_2_124970_126103)

3. ubiquinol oxidase, EC 7.1.1.7, 1.10.3.14
   4 H+ [cytosol] + O2 [cytosol] + 2 Ubiquinol-8 [cytosol] -> 2 H2O [cytosol] + 4 H+ [extracellular space] + 2 Ubiquinone-8 [cytosol]
   Genes: (NODE_1_4010249_4011757 or NODE_2_123420_124919) and (NODE_1_4011836_4012972 or NODE_2_124970_126103)

Subsystem: NADH to cytochrome bd oxidase electron transfer II